709_or_mb1_mdr_rdr_dp_mb2_lib_bz_fix (JorgeAEP/JorgeEspejel_MasterThesis): Aromatic Compounds Degradation, B Ketoadipate pathway
Organism: an organism or community that the file does not name
6 reactions and 3 genes.
The model file names no subsystems; reactions are grouped by the subsystem or pathway that their identifiers have in BiGG, VMH, KEGG or MetaCyc, so a group may be only a fragment of its pathway.

- 3-Dehydroshikimate -> 3,4-Dihydroxybenzoate + H2O in the cytosol. Dehydroshikimate dehydratase (EC 4.2.1.118), no gene assigned.
- 3,4-Dihydroxybenzoate + O2 -> Cis,cis-Butadiene-1,2,4-tricarboxylate + 2 H+ in the cytosol. Protocatechuate 3 4 dioxygenase (EC 1.13.11.3), no gene assigned.
- H+ + Cis,cis-Butadiene-1,2,4-tricarboxylate -> 4-Carboxymuconolactone in the cytosol. 3 carboxy cis cis muconate cycloisomerase (EC 5.5.1.2), encoded by BFONLB_04965.
- 4-Carboxymuconolactone + H+ -> 5-Oxo-4,5-dihydrofuran-2-acetate + CO2 in the cytosol. 4 carboxymuconolactone decarboxylase (EC 4.1.1.44), encoded by BFONLB_03989.
- 5-Oxo-4,5-dihydrofuran-2-acetate + H2O -> 3-Oxoadipate + H+ in the cytosol. 3-oxoadipate enol-lactone hydrolase (EC 3.1.1.24), encoded by BFONLB_02769.
- 3-Oxoadipate + Succinyl-CoA -> 3-Oxoadipyl-CoA + Succinate in the cytosol. 3-oxoadipate CoA-transferase (EC 2.8.3.6), no gene assigned.

Genes: BFONLB_03989, BFONLB_04965, BFONLB_02769